Pathway: Tyrosine metabolism - Halomonas sp. NyZ770
KEGG pathway hany00350
Organism: Halomonas sp. NyZ770 (Prokaryotes > Bacteria > other Gammaproteobacteria > Halomonas)
Derived from the reference map by orthology, which does not show that the pathway is active here.
Only part of this genome's gene assignments is listed here.
Class: Metabolism > Amino acid metabolism

## Reactions
* 3,4-Dihydroxyphenylethyleneglycol <=> 3,4-Dihydroxymandelaldehyde. 3,4-Dihydroxyphenylethyleneglycol + NAD+ <=> 3,4-Dihydroxymandelaldehyde + NADH + H+ (R04880, EC 1.1.1.1). Catalysed by S-(hydroxymethyl)glutathione dehydrogenase / alcohol dehydrogenase: LG409_04305; alcohol dehydrogenase, propanol-preferring: adhP (LG409_03765).
